Organism: Escherichia coli S88
Category: Metabolite Pathway / Metabolic

## Summary
The sulfur metabolism pathway starts in three possible ways. The first is the uptake of sulfate through an active transport reaction via a sulfate transport system containing an ATP-binding protein which hydrolyses ATP. Sulfate is converted by the sulfate adenylyltransferase enzymatic complex to adenosine phosphosulfate through the addition of adenine from a molecule of ATP, along with one phosphate group. Adenosine phosphosulfate is further converted to phoaphoadenosine phosphosulfate through an ATP hydrolysis and dehydrogenation reaction by the adenylyl-sulfate kinase. Phoaphoadenosine phosphosulfate is finally dehydrogenated and converted to sulfite by phosphoadenosine phosphosulfate reductase. This reaction requires magnesium, and adenosine 3',5'-diphosphate is the bi-product. A thioredoxin is also oxidized. Sulfite can also be produced from the dehydrogenation of cyanide along with the conversion of thiosulfate to thiocyanate by the thiosulfate sulfurtransferase enzymatic complex. Sulfite next undergoes a series of reactions that lead to the production of pyruvic acid, which is a precursor for pathways such as gluconeogenesis. The first reaction in this series is the conversion of sulfite to hydrogen sulfide through hygrogenation and the deoxygenation of sulfite to form a water molecule. The reaction is catalyzed by the sulfite reductase [NADPH] flavoprotein alpha and beta components. Siroheme, 4Fe-4S, flavin mononucleotide, and FAD function as cofactors or prosthetic groups. Hydrogen sulfide next undergoes dehydrogenation in a reversible reaction to form L-Cysteine and acetic acid, via the cysteine synthase complex and the coenzyme pyridoxal 5'-phosphate. L-Cysteine is dehydrogenated and converted to 2-aminoacrylic acid (a bronsted acid) and hydrogen sulfide(which may be reused) by a larger enzymatic complex composed of cysteine synthase A/B, protein malY, cystathionine-β-lyase, and tryptophanase, along with the coenzyme pyridoxal 5'-phosphate. 2-aminoacrylic acid isomerizes to 2-iminopropanoate, which along with a water molecule and a hydrogen ion is lastly converted to pyruvic acid and ammonium in a spontaneous fashion. The second possible initial starting point for sulfur metabolism is the import of taurine(an alternate sulfur source) into the cytoplasm via the taurine ABC transporter complex. Taurine, oxoglutaric acid, and oxygen are converted to sulfite by the alpha-ketoglutarate-dependent taurine dioxygenase. Carbon dioxide, succinic acid, and aminoacetaldehyde are bi-products of this reaction. Sulfite next enters pyruvic acid synthesis as already described. The third variant of sulfur metabolism starts with the import of an alkyl sulfate, in this case 1-butanesulfonate, into the cytoplasm via an aliphatic sulfonate ABC transporter complex which hydrolyses ATP. 1-butanesulfonate is dehydrogenated and along with oxygen is converted to sulfite and betaine aldehyde by the FMNH2-dependent alkanesulfonate monooxygenase enzyme. Water and flavin mononucleotide(which is used in a subsequent reaction as a prosthetic group) are also produced. Sulfite is next converted to pyruvic acid by the process already described.

## References
PMID 2185135, PMID 1316900, PMID 9278503, PMID 16738553, PMID 1332767, PMID 8955387, PMID 3045764, PMID 1712397, PMID 9097039, PMID 14672665, PMID 7982894, PMID 9205837

Pathway: Sulfur Metabolism (Methanesulfonate) (SMP0440908)